One subsystem of Path2Models BMID000000142379, a genome-scale metabolic model of Pan paniscus: 36 reactions and 47 genes.
The model assigns no subsystems; reactions are grouped by the KEGG pathway of their KEGG reaction, so a group may be only a fragment of its pathway. Arrows are two-way because the pipeline did not curate directions.

1. myristoyl-CoA:acetylCoA C-myristoyltransferase, EC 2.3.1.155, 2.3.1.16, 2.3.1.9
   CoA + 3-oxopalmitoyl-CoA(4-) ⇌ acetyl-CoA(4-) + myristoyl-CoA(4-)  (intracellular)
   Genes: HADHB or ACAA2 or ACAA1

2. Lauroyl-CoA:acetyl-CoA C-acyltransferase, EC 2.3.1.155, 2.3.1.16, 2.3.1.9
   CoA + 3-oxotetradecanoyl-CoA ⇌ acetyl-CoA(4-) + lauroyl-CoA(4-)  (intracellular)
   Genes: HADHB or ACAA2 or ACAA1

3. Decanoyl-CoA:acetyl-CoA C-acyltransferase, EC 2.3.1.155, 2.3.1.16, 2.3.1.9
   CoA + 3-oxolauroyl-CoA ⇌ acetyl-CoA(4-) + decanoyl-CoA  (intracellular)
   Genes: HADHB or ACAA2 or ACAA1

4. Octanoyl-CoA:acetyl-CoA C-acyltransferase, EC 2.3.1.155, 2.3.1.16, 2.3.1.9
   CoA + 3-oxodecanoyl-CoA ⇌ acetyl-CoA(4-) + octanoyl-CoA(4-)  (intracellular)
   Genes: HADHB or ACAA2 or ACAA1

5. Hexanoyl-CoA:acetyl-CoA C-acyltransferase, EC 2.3.1.155, 2.3.1.16, 2.3.1.9
   CoA + 3-oxooctanoyl-CoA ⇌ acetyl-CoA(4-) + hexanoyl-CoA  (intracellular)
   Genes: HADHB or ACAA2 or ACAA1

6. butanoyl-CoA:acetyl-CoA C-butanoyltransferase, EC 2.3.1.155, 2.3.1.16, 2.3.1.9
   CoA + 3-oxohexanoyl-CoA ⇌ acetyl-CoA(4-) + butanoyl-CoA  (intracellular)
   Genes: HADHB or ACAA2 or ACAT1 or ACAT2 or ACAA1

7. Acetyl-CoA:acetyl-CoA C-acetyltransferase, EC 2.3.1.16, 2.3.1.9
   CoA + acetoacetyl-CoA(4-) ⇌ 2 acetyl-CoA(4-)  (intracellular)
   Genes: ACAT1 or ACAT2

8. Butanoyl-CoA:oxygen 2-oxidoreductase, EC 1.3.3.6, 1.3.8.1, 1.3.8.7, 1.3.99.-, 1.3.99.2, 1.3.99.3
   H(+) + crotonoyl-CoA(4-) + FADH2 ⇌ H(+) + butanoyl-CoA + FAD  (intracellular)
   Genes: ACADSB or ACADS or ACADM or ACOX3 or ACOX1

9. Hexanoyl-CoA:(acceptor) 2,3-oxidoreductase, EC 1.3.3.6, 1.3.8.1, 1.3.8.7, 1.3.8.8, 1.3.99.-, 1.3.99.13, 1.3.99.2, 1.3.99.3
   H(+) + FADH2 + trans-hex-2-enoyl-CoA ⇌ H(+) + hexanoyl-CoA + FAD  (intracellular)
   Genes: ACADSB or ACADS or ACADM or ACADL or ACOX3 or ACOX1 or MECR

10. Octanoyl-CoA:oxygen 2-oxidoreductase, EC 1.3.3.6, 1.3.8.7, 1.3.8.8, 1.3.99.-, 1.3.99.13, 1.3.99.3
   H(+) + octanoyl-CoA(4-) + FAD ⇌ H(+) + FADH2 + trans-oct-2-enoyl-CoA  (intracellular)
   Genes: ACADM or ACADL or ACOX3 or ACOX1 or MECR

11. (S)-Hydroxyoctanoyl-CoA hydro-lyase, EC 4.2.1.17, 4.2.1.74
   H2O + trans-oct-2-enoyl-CoA ⇌ (S)-3-hydroxyoctanoyl-CoA  (intracellular)
   Genes: HADHA or ECHS1 or EHHADH

12. (S)-hydroxyoctanoyl-CoA:NAD+ oxidoreductase, EC 1.1.1.211, 1.1.1.35
   H(+) + NADH(2-) + 3-oxooctanoyl-CoA ⇌ (S)-3-hydroxyoctanoyl-CoA + NAD(+)  (intracellular)
   Genes: HADHA or HADH or EHHADH

13. (S)-3-Hydroxyhexadecanoyl-CoA:NAD+ oxidoreductase, EC 1.1.1.211, 1.1.1.35
   H(+) + NADH(2-) + 3-oxopalmitoyl-CoA(4-) ⇌ NAD(+) + (S)-3-hydroxypalmitoyl-CoA  (intracellular)
   Genes: HADHA or EHHADH or HADH

14. (S)-3-Hydroxyhexadecanoyl-CoA hydro-lyase, EC 4.2.1.17, 4.2.1.74
   H2O + (E)-hexadec-2-enoyl-CoA ⇌ (S)-3-hydroxypalmitoyl-CoA  (intracellular)
   Genes: HADHA or ECHS1 or EHHADH

15. (S)-3-Hydroxytetradecanoyl-CoA:NAD+ oxidoreductase, EC 1.1.1.211, 1.1.1.35
   H(+) + NADH(2-) + 3-oxotetradecanoyl-CoA ⇌ (S)-3-hydroxytetradecanoyl-CoA + NAD(+)  (intracellular)
   Genes: HADHA or EHHADH or HADH

16. (S)-3-Hydroxytetradecanoyl-CoA hydro-lyase, EC 4.2.1.17, 4.2.1.74
   H2O + trans-tetradec-2-enoyl-CoA ⇌ (S)-3-hydroxytetradecanoyl-CoA  (intracellular)
   Genes: HADHA or ECHS1 or EHHADH

17. (S)-3-hydroxydodecanoyl-CoA:NAD+ oxidoreductase, EC 1.1.1.211, 1.1.1.35
   H(+) + NADH(2-) + 3-oxolauroyl-CoA ⇌ (S)-3-hydroxylauroyl-CoA + NAD(+)  (intracellular)
   Genes: HADHA or EHHADH or HADH

18. (S)-3-Hydroxydodecanoyl-CoA hydro-lyase, EC 4.2.1.17, 4.2.1.74
   H2O + trans-dodec-2-enoyl-CoA(4-) ⇌ (S)-3-hydroxylauroyl-CoA  (intracellular)
   Genes: HADHA or ECHS1 or EHHADH

19. (S)-hydroxydecanoyl-CoA:NAD+ oxidoreductase, EC 1.1.1.211, 1.1.1.35
   H(+) + NADH(2-) + 3-oxodecanoyl-CoA ⇌ (S)-3-hydroxydecanoyl-CoA + NAD(+)  (intracellular)
   Genes: HADHA or HADH or EHHADH

20. (S)-Hydroxydecanoyl-CoA hydro-lyase, EC 4.2.1.17, 4.2.1.74
   H2O + trans-dec-2-enoyl-CoA ⇌ (S)-3-hydroxydecanoyl-CoA  (intracellular)
   Genes: HADHA or ECHS1 or EHHADH

21. (S)-hydroxyhexanoyl-CoA:NAD+ oxidoreductase, EC 1.1.1.211, 1.1.1.35
   H(+) + NADH(2-) + 3-oxohexanoyl-CoA ⇌ (S)-3-hydroxyhexanoyl-CoA + NAD(+)  (intracellular)
   Genes: HADHA or HADH or EHHADH

22. (S)-Hydroxyhexanoyl-CoA hydro-lyase, EC 4.2.1.-, 4.2.1.17, 4.2.1.74
   H2O + trans-hex-2-enoyl-CoA ⇌ (S)-3-hydroxyhexanoyl-CoA  (intracellular)
   Genes: HADHA or ECHS1 or EHHADH

23. (S)-3-Hydroxybutanoyl-CoA:NAD+ oxidoreductase, EC 1.1.1.157, 1.1.1.211, 1.1.1.35
   H(+) + NADH(2-) + acetoacetyl-CoA(4-) ⇌ (S)-3-hydroxybutanoyl-CoA(4-) + NAD(+)  (intracellular)
   Genes: EHHADH or HADH

24. (S)-3-Hydroxybutanoyl-CoA hydro-lyase, EC 4.2.1.-, 4.2.1.116, 4.2.1.17, 4.2.1.55
   H2O + crotonoyl-CoA(4-) ⇌ (S)-3-hydroxybutanoyl-CoA(4-)  (intracellular)
   Genes: HADHA or EHHADH or ECHS1

25. primary_alcohol:NAD+ oxidoreductase, EC 1.1.1.1, 1.1.1.71
   H(+) + NADH(2-) + aldehyde ⇌ NAD(+) + a primary alcohol  (intracellular)
   Genes: ADH5 or ADH4 or ADH6 or LOC100970753 or ADH1B or LOC100971436 or ADH7

26. Aldehyde:NAD+ oxidoreductase, EC 1.2.1.3, 1.2.1.5
   H2O + aldehyde + NAD(+) ⇌ 2 H(+) + NADH(2-) + fatty acid anion  (intracellular)
   Genes: ALDH3A2 or ALDH2 or ALDH7A1 or ALDH1B1 or ALDH9A1

27. Fatty acid,reduced rubredoxin:oxygen oxidoreductase (omega-hydroxylating), EC 1.14.15.3
   H2O + an oxidized rubredoxin + omega-hydroxy fatty acid ⇌ dioxygen + a reduced rubredoxin + fatty acid anion  (intracellular)
   Genes: CYP4A22 or CYP4A11

28. Fatty acid,reduced-flavoprotein:oxygen oxidoreductase (omega-hydroxylating), EC 1.14.15.3
   H2O + an oxidized flavoprotein + omega-hydroxy fatty acid ⇌ a reduced flavoprotein + dioxygen + fatty acid anion  (intracellular)
   Genes: CYP4A22 or CYP4A11

29. Decanoyl-CoA:(acceptor) 2,3-oxidoreductase, EC 1.3.3.6, 1.3.8.7, 1.3.8.8, 1.3.99.-, 1.3.99.13, 1.3.99.3
   H(+) + FADH2 + trans-dec-2-enoyl-CoA ⇌ H(+) + decanoyl-CoA + FAD  (intracellular)
   Genes: ACADM or ACADL or ACOX3 or ACOX1 or MECR

30. Lauroyl-CoA:(acceptor) 2,3-oxidoreductase, EC 1.3.3.6, 1.3.8.7, 1.3.8.8, 1.3.99.-, 1.3.99.13, 1.3.99.3
   H(+) + lauroyl-CoA(4-) + FAD ⇌ H(+) + FADH2 + trans-dodec-2-enoyl-CoA(4-)  (intracellular)
   Genes: ACADM or ACADL or ACOX3 or ACOX1 or MECR

31. Tetradecanoyl-CoA:(acceptor) 2,3-oxidoreductase, EC 1.3.3.6, 1.3.8.7, 1.3.8.8, 1.3.8.9, 1.3.99.-, 1.3.99.13, 1.3.99.3
   H(+) + myristoyl-CoA(4-) + FAD ⇌ H(+) + FADH2 + trans-tetradec-2-enoyl-CoA  (intracellular)
   Genes: ACADM or ACADL or ACOX3 or ACOX1 or ACADVL or MECR

32. cis,cis-3,6-Dodecadienoyl-CoA delta3-cis-delta2-trans-isomerase, EC 5.3.3.8
   trans,cis-Lauro-2,6-dienoyl-CoA ⇌ cis,cis-3,6-Dodecadienoyl-CoA  (intracellular)
   Genes: ECI2 or ECI1 or EHHADH

33. Glutaryl-CoA:(acceptor) 2,3-oxidoreductase (decarboxylating), EC 1.3.8.6, 1.3.99.7
   H(+) + CO(2) + crotonoyl-CoA(4-) + FADH2 ⇌ 2 H(+) + glutaryl-CoA(5-) + FAD  (intracellular)
   Genes: GCDH

34. Palmitoyl-CoA:oxygen 2-oxidoreductase, EC 1.3.3.6, 1.3.8.7, 1.3.8.8, 1.3.8.9, 1.3.99.-, 1.3.99.13, 1.3.99.3
   H(+) + palmitoyl-CoA + FAD ⇌ H(+) + FADH2 + (E)-hexadec-2-enoyl-CoA  (intracellular)
   Genes: ACADM or ACADL or ACOX3 or ACOX1 or ACADVL or MECR

35. Palmitate:CoA ligase (AMP-forming), EC 6.2.1.12, 6.2.1.3
   diphosphate(3-) + AMP + palmitoyl-CoA ⇌ palmitate + CoA + ATP  (intracellular)
   Genes: ACSL6 or ACSL1 or ACSL3 or ACSL5 or ACSL4 or ACSBG2 or ACSBG1 or PPT1 or PPT2

36. Palmitoyl-CoA:L-carnitine O-palmitoyltransferase, EC 2.3.1.21
   (R)-carnitine + palmitoyl-CoA ⇌ CoA + (S)-palmitoylcarnitine  (intracellular)
   Genes: CPT1A or CPT1B or CPT1C or CPT2

Subsystem: Fatty acid degradation